iJNP4SB_ME_simplified (SBGlab/PET2PHA): Alternate Carbon
Organism: Pseudomonas putida KT2440
3 reactions and 2 genes.
The model file names no subsystems; reactions are grouped by the subsystem or pathway that their identifiers have in BiGG, VMH, KEGG or MetaCyc, so a group may be only a fragment of its pathway.

reaction | equation | compartment | EC | gene rule | PMID
aconitate isomerase spontaneous | trans_Aconitate <=> cis_Aconitate | cytosol | 5.3.3.7 | - | -
Trans aconitate methyltransferase | trans_Aconitate + S Adenosyl L methionine => E 3 carboxy 2 pentenedioate 6 methyl ester + S Adenosyl L homocysteine | cytosol | 2.1.1.144 | PP_2545 | -
Manose epimerase | D_Mannose <=> D_Glucose | cytosol | - | PP_1014 | -

Genes: PP_2545, PP_1014